Pathway: Nicotinate and nicotinamide metabolism - Xanthomonas citri pv. citri MN11
KEGG pathway xcr00760
Organism: Xanthomonas citri pv. citri MN11 (Prokaryotes > Bacteria > other Gammaproteobacteria > Xanthomonas)
Derived from the reference map by orthology, which does not show that the pathway is active here.
Class: Metabolism > Metabolism of cofactors and vitamins

## NAD biosynthesis, aspartate => quinolinate => NAD (module M00115, partly present)
1) L-Aspartate => Iminoaspartate. Reaction R00481 or R07410 or R07407. No gene is listed for this step.
2) Iminoaspartate => Quinolinate. Reaction R04292. No gene is listed for this step.
3) Quinolinate => Nicotinate D-ribonucleotide. Nicotinate D-ribonucleotide + Diphosphate + CO2 <=> Quinolinate + 5-Phospho-alpha-D-ribose 1-diphosphate (R03348, EC 2.4.2.19). Catalysed by nicotinate-nucleotide pyrophosphorylase (carboxylating): J163_02844.
4) Nicotinate D-ribonucleotide <=> Deamino-NAD+. ATP + Nicotinate D-ribonucleotide <=> Diphosphate + Deamino-NAD+ (R03005, EC 2.7.7.1, 2.7.7.18). Catalysed by nicotinate-nucleotide adenylyltransferase: J163_02943; bifunctional NMN adenylyltransferase/nudix hydrolase: J163_00790.
5) Deamino-NAD+ => NAD+. ATP + Deamino-NAD+ + L-Glutamine + H2O <=> AMP + Diphosphate + NAD+ + L-Glutamate (R00257, EC 6.3.5.1). Catalysed by NAD+ synthase (glutamine-hydrolysing): J163_03380.

## Further reactions
Succinate semialdehyde => Succinate. Succinate semialdehyde + NAD+ + H2O <=> Succinate + NADH + H+ (R00713, EC 1.2.1.16). Catalysed by succinate-semialdehyde dehydrogenase / glutarate-semialdehyde dehydrogenase: J163_02629.
Succinate semialdehyde => Succinate. Succinate semialdehyde + NADP+ + H2O <=> Succinate + NADPH + H+ (R00714, EC 1.2.1.16, 1.2.1.79). Catalysed by succinate-semialdehyde dehydrogenase / glutarate-semialdehyde dehydrogenase: J163_02629.
Nicotinate D-ribonucleotide <=> Nicotinate. Nicotinate D-ribonucleotide + Diphosphate + ADP + Orthophosphate <=> Nicotinate + 5-Phospho-alpha-D-ribose 1-diphosphate + ATP + H2O + H+ (R01724, EC 6.3.4.21). Catalysed by nicotinate phosphoribosyltransferase: J163_03680.
Nicotinate D-ribonucleotide => Nicotinate D-ribonucleoside. Nicotinate D-ribonucleotide + H2O <=> Nicotinate D-ribonucleoside + Orthophosphate (R03346, EC 3.1.3.5). Catalysed by 5'-nucleotidase: J163_01744; 5'/3'-nucleotidase: J163_01867.
Deamino-NAD+ => Nicotinate D-ribonucleotide. Deamino-NAD+ + H2O <=> AMP + Nicotinate D-ribonucleotide (R03004, EC 3.6.1.22, 3.6.1.9). Catalysed by NAD+ diphosphatase: J163_00620; nucleoside triphosphate diphosphatase: J163_03226.
NAD+ => Nicotinamide D-ribonucleotide. NAD+ + H2O <=> AMP + Nicotinamide D-ribonucleotide (R00103, EC 3.6.1.22, 3.6.1.9). Catalysed by NAD+ diphosphatase: J163_00620; nucleoside triphosphate diphosphatase: J163_03226.
Nicotinamide D-ribonucleotide <=> NAD+. ATP + Nicotinamide D-ribonucleotide <=> Diphosphate + NAD+ (R00137, EC 2.7.7.1, 2.7.7.18). Catalysed by nicotinate-nucleotide adenylyltransferase: J163_02943; bifunctional NMN adenylyltransferase/nudix hydrolase: J163_00790.
NAD+ => NADP+. ATP + NAD+ <=> ADP + NADP+ (R00104, EC 2.7.1.23). Catalysed by NAD+ kinase: J163_01743.
NAD+ <=> NADP+. NADPH + NAD+ + H+ <=> NADP+ + NADH + H+ (R13176, EC 7.1.1.1). Catalysed by proton-translocating NAD(P)+ transhydrogenase subunit alpha: J163_01040, J163_01045; proton-translocating NAD(P)+ transhydrogenase subunit beta: J163_01046.
Nicotinamide D-ribonucleotide <=> Nicotinamide. Nicotinamide D-ribonucleotide + Diphosphate <=> Nicotinamide + 5-Phospho-alpha-D-ribose 1-diphosphate (R01271, EC 2.4.2.12). Catalysed by nicotinamide phosphoribosyltransferase: J163_00791.
Nicotinamide D-ribonucleotide => Nicotinate D-ribonucleotide. Nicotinamide D-ribonucleotide + H2O <=> Nicotinate D-ribonucleotide + Ammonia (R02322, EC 3.5.1.42). Catalysed by nicotinamide-nucleotide amidase: J163_01880.
Nicotinamide D-ribonucleotide => Nicotinamide-beta-riboside. Nicotinamide D-ribonucleotide + H2O <=> Nicotinamide-beta-riboside + Orthophosphate (R02323, EC 3.1.3.5). Catalysed by 5'-nucleotidase: J163_01744; 5'/3'-nucleotidase: J163_01867.
